Fructose and mannose metabolism in Bradyrhizobium sp.
Subsystem of KBase model GCF_900011245.1, a genome-scale metabolic model of Bradyrhizobium sp.. It holds 5 reactions and 9 genes.
The model file names no subsystems; reactions are grouped by the subsystem or pathway that their identifiers have in BiGG, VMH, KEGG or MetaCyc, so a group may be only a fragment of its pathway.

reaction | equation | compartment | EC | gene rule | PMID
rxn01870_c0: D-Fructose 1-phosphate D-glyceraldehyde-3-phosphate-lyase | D-fructose-1-phosphate <=> Glycerone-phosphate + D-Glyceraldehyde | cytosol | 4.1.2.13 | BN2626_RS20855 and BN2626_RS10445 | -
rxn03962_c0: GDP-L-fucose:NADP+ 4-oxidoreductase (3,5-epimerizing) | NADP + GDP-L-fucose <=> NADPH + H+ + GDP-4-dehydro-D-rhamnose | cytosol | 1.1.1.271 | BN2626_RS27605 and BN2626_RS11790 | -
rxn01329_c0: D-Mannose 6-phosphate 1,6-phosphomutase | D-mannose-6-phosphate <=> D-Mannose1-phosphate | cytosol | 5.4.2.8 | BN2626_RS17010 | -
rxn00640_c0: GDP:D-mannose-1-phosphate guanylyltransferase | GDP + D-Mannose1-phosphate <=> Phosphate + GDP-mannose | cytosol | 2.7.7.22 | BN2626_RS27845 and BN2626_RS11800 | -
rxn00642_c0: GDP-mannose 4,6-hydro-lyase (GDP-4-dehydro-6-deoxy-D-mannose-forming) | GDP-mannose => H2O + GDP-4-dehydro-D-rhamnose | cytosol | 4.2.1.47 | BN2626_RS27610 and BN2626_RS11795 | -

Genes: BN2626_RS27610, BN2626_RS11795, BN2626_RS20855, BN2626_RS10445, BN2626_RS27845, BN2626_RS11800, BN2626_RS27605, BN2626_RS11790, BN2626_RS17010